TAURINE AND HYPOTAURINE METABOLISM in an organism or community that the file does not name
Subsystem of Reduced_model_CF_ZeLa_P8_Bio148 (LewisLabUCSD/iCHO3K), a genome-scale metabolic model of an organism or community that the file does not name. It holds 4 reactions and 5 genes.

- o2 + 2 3-sulfino-l-alanine → 2 l-cysteate in the cytosol. cysteinesulfinic acid oxidase, no gene assigned.
- H+ + 3-sulfino-l-alanine ⇌ co2 + hypotaurine; 2-aminoethanesulfinic acid in the cytosol. 3-Sulfino-L-alanine carboxy-lyase, reversible, encoded by Gadl1 or Gad1 or Gad2.
- o2 + cysteamine → H+ + hypotaurine; 2-aminoethanesulfinic acid in the cytosol. Cysteamine dioxygenase (EC 1.13.11.19), encoded by LOC113833430.
- 2 sodium [cytosol] + chloride [cytosol] + taurine c2h7no3s [cytosol] ⇌ 2 sodium [peroxisome] + chloride [peroxisome] + taurine c2h7no3s [peroxisome]. taurine transport (sodium symport) (cytosol to peroxisome), encoded by Slc6a6.